One subsystem of all_models_refined (auz107/DS_Lab), a genome-scale metabolic model of Plasmodium falciparum: 7 reactions and 7 genes.

1. hydroxyethylthiazole_kinase, EC 2.7.1.50
   4 Methyl 5 2 hydroxyethyl thiazole + ATP => 4 Methyl 5 2 phosphoethyl thiazole + ADP + H  (cytosol)
   Genes: (PFF1335c) or (PFL1920c)

2. thiamine-phosphate_diphosphorylase, EC 2.5.1.3
   2 Methyl 4 amino 5 hydroxymethylpyrimidine diphosphate + 4 Methyl 5 2 phosphoethyl thiazole + H => Diphosphate + Thiamin_monophosphate  (cytosol)
   Genes: PFF0680c

3. thiamine-phosphate_kinase, EC 2.7.4.16
   ATP + Thiamin_monophosphate => ADP + Thiamine_diphosphate  (cytosol)

4. hydroxymethylpyrimidine_kinase, EC 2.7.1.49
   4 Amino 5 hydroxymethyl 2 methylpyrimidine + ATP => 4 Amino 2 methyl 5 phosphomethylpyrimidine + ADP + H  (cytosol)
   Genes: PFE1030c

5. phosphomethylpyrimidine_kinase, EC 2.7.4.7
   4 Amino 2 methyl 5 phosphomethylpyrimidine + ATP => 2 Methyl 4 amino 5 hydroxymethylpyrimidine diphosphate + ADP  (cytosol)
   Genes: PFE1030c

6. thiamine_diphosphokinase, EC 2.7.6.2
   ATP + Thiamin => AMP + H + Thiamine_diphosphate  (cytosol)
   Genes: PFI1195c

7. cysteine_desulfurase
   L_Cysteine + 1 deoxy D xylulose 5 phosphate + L_Tyrosine => 4 Hydroxy benzyl alcohol + 4 Methyl 5 2 hydroxyethyl thiazole + L_Alanine + CO2  (mitochondrion)
   Genes: (MAL7P1_150) or (PF07_0068)

Genes: PFF1335c, PFL1920c, PFE1030c, PFI1195c, PFF0680c, MAL7P1_150, PF07_0068

Subsystem: Cofactors ThiamineMetabolism